iCre1355_auto (FarukEfe/McMasterU-iGEM-2025-Modelling): Valine, leucine and isoleucine degradation
Organism: Chlamydomonas reinhardtii
33 reactions and 22 genes.

1. methylglutaconyl-coa hydratase (MGC)
   Hydroxymethylglutaryl-CoA <=> 3-Methylglutaconyl-CoA + H2O  (mitochondria)
   Genes: Cre02.g091850.t1.2

2. hydroxymethylglutaryl-coa lyase (HMGL), EC 4.1.3.4
   Hydroxymethylglutaryl-CoA => Acetyl-CoA + Acetoacetate + H+  (mitochondria)
   Genes: Cre12.g485550.t1.2

3. hydroxymethylglutaryl-coa synthase (MHGS), EC 2.3.3.10
   Acetyl-CoA + H2O + Acetoacetyl-CoA => Hydroxymethylglutaryl-CoA + Coenzyme A  (cytosol)
   Genes: Cre16.g678850.t1.1

4. 2-oxoisovalerate dehydrogenase (acylating; 3-methyl-2-oxopentanoate), mitochondrial (OIVD3m), EC 1.2.1, 1.2.1.25
   (S)-3-Methyl-2-oxopentanoate + Coenzyme A + Nicotinamide adenine dinucleotide => (S)-2-Methylbutanoyl-CoA + CO2 + Nicotinamide adenine dinucleotide - reduced  (mitochondria)
   Genes: Cre06.g311050.t1.2 or Cre12.g539900.t1.1 or Cre04.g228350.t1.1

5. 2-methylacyl-coa dehydrogenase, trans-2-Methylbut-2-enoyl-CoA forming (MCDH_2mb2coa)
   (S)-2-Methylbutanoyl-CoA + Flavin adenine dinucleotide oxidized => trans-2-Methylbut-2-enoyl-CoA + Flavin adenine dinucleotide reduced  (mitochondria)
   Genes: Cre06.g296400.t1.2

6. enoyl-coa hydratase, 3-Hydroxy-2-methylbutyryl-CoA forming (ECH_3hmbcoa)
   trans-2-Methylbut-2-enoyl-CoA + H2O => (S)-3-Hydroxy-2-methylbutyryl-CoA  (mitochondria)
   Genes: Cre10.g463150.t1.1

7. (2S,3S)-3-hydroxy-2-methylbutanoyl-CoA:NAD+ oxidoreductase (HMNOS)
   (S)-3-Hydroxy-2-methylbutyryl-CoA + Nicotinamide adenine dinucleotide <=> 2-Methyl-3-acetoacetyl-CoA + Nicotinamide adenine dinucleotide - reduced + H+  (mitochondria)
   Genes: Cre16.g695050.t1.2 or Cre06.g308100.t1.2

8. Acetyl-CoA C-acyltransferase (ACCAT)
   Coenzyme A + 2-Methyl-3-acetoacetyl-CoA => Propanoyl-CoA + Acetyl-CoA  (mitochondria)
   Genes: Cre17.g723650.t1.2

9. dihydrolipoamide dehydrogenase (E3), mitochondrial (PDHe3mr)
   Dihydrolipoamide + Nicotinamide adenine dinucleotide <=> H+ + Lipoamide + Nicotinamide adenine dinucleotide - reduced  (mitochondria)
   Genes: Cre18.g749847.t1.1 or Cre18.g749847.t2.1

10. 3-methyl-2-oxobutanoate dehydrogenase, 2-Methyl-1-hydroxybutyl-ThPP transforming (MOD_2mbdhl)
   2-Methyl-1-hydroxybutyl-ThPP + Lipoamide => S-(2-Methylbutanoyl)-dihydrolipoamide + Thiamine diphosphate  (mitochondria)
   Genes: Cre12.g539900.t1.1 and Cre06.g311050.t1.2

11. dihydrolipoyllysine-residue (2-methylpropanoyl)transferase, 2-Methylbutanoyl-CoA forming (DHRT_2mbcoa), EC 2.3.1.168
   Coenzyme A + S-(2-Methylbutanoyl)-dihydrolipoamide => (S)-2-Methylbutanoyl-CoA + Dihydrolipoamide  (mitochondria)
   Genes: Cre04.g228350.t1.1

12. 3-methyl-2-oxobutanoate dehydrogenase (MOD), EC 1.2.4.4
   3-Methyl-2-oxobutanoate + Thiamine diphosphate + H+ => 2-Methyl-1-hydroxypropyl-ThPP + CO2  (mitochondria)
   Genes: Cre12.g539900.t1.1 and Cre06.g311050.t1.2

13. 3-methyl-2-oxobutanoate dehydrogenase, 2-Methyl-1-hydroxypropyl-ThPP transforming (MOD_2mhop)
   2-Methyl-1-hydroxypropyl-ThPP + Lipoamide => S-(2-Methylpropanoyl)-dihydrolipoamide + Thiamine diphosphate  (mitochondria)
   Genes: Cre12.g539900.t1.1 and Cre06.g311050.t1.2

14. dihydrolipoyllysine-residue (2-methylpropanoyl)transferase, Isobutyryl-CoA forming (DHRT_ibcoa), EC 2.3.1.168
   Coenzyme A + S-(2-Methylpropanoyl)-dihydrolipoamide => Isobutyryl-CoA + Dihydrolipoamide  (mitochondria)
   Genes: Cre04.g228350.t1.1

15. 2-methylacyl-coa dehydrogenase, 2-Methylprop-2-enoyl-CoA forming (MCDH)
   Isobutyryl-CoA + Flavin adenine dinucleotide oxidized => 2-Methylprop-2-enoyl-CoA + Flavin adenine dinucleotide reduced  (mitochondria)
   Genes: Cre06.g296400.t1.2

16. enoyl-coa hydratase, 3-Hydroxyisobutyryl-CoA forming (ECH_3hibutcoa)
   2-Methylprop-2-enoyl-CoA + H2O => (S)-3-Hydroxyisobutyryl-CoA  (mitochondria)
   Genes: Cre10.g463150.t1.1

17. 3-hydroxyisobutyryl-coa hydrolase, mitochondrial (HIBH), EC 3.1.2.4
   (S)-3-Hydroxyisobutyryl-CoA + H2O => Coenzyme A + (S)-3-Hydroxyisobutyrate + H+  (mitochondria)
   Genes: Cre06.g278215.t1.1

18. 3-Hydroxy-2-methylpropanoate:NAD+ oxidoreductase (HMNO), EC 1.1.1.31, 1.1.1.35
   (S)-3-Hydroxyisobutyrate + Nicotinamide adenine dinucleotide <=> (S)-Methylmalonate semialdehyde + Nicotinamide adenine dinucleotide - reduced + H+  (mitochondria)
   Genes: Cre16.g684550.t1.1 or Cre16.g695050.t1.2 or Cre06.g308100.t1.2 or Cre14.g630859.t1.1

19. aldehyde dehydrogenase (NAD+) (ALDH), EC 1.2.1.3
   (S)-Methylmalonate semialdehyde + Nicotinamide adenine dinucleotide + H2O => Methylmalonate + Nicotinamide adenine dinucleotide - reduced + 2 H+  (mitochondria)
   Genes: Cre12.g500150.t1.1

20. methylmalonate-semialdehyde dehydrogenase (acylating) (MMSDH), EC 1.2.1.27
   (S)-Methylmalonate semialdehyde + Coenzyme A + Nicotinamide adenine dinucleotide => Propanoyl-CoA + CO2 + Nicotinamide adenine dinucleotide - reduced  (mitochondria)
   Genes: Cre16.g675650.t1.2

21. 3-methyl-2-oxobutanoate dehydrogenase, 3-Methyl-2-oxopentanoate transforming (MOD_3mop), EC 1.2.4.4
   (S)-3-Methyl-2-oxopentanoate + Thiamine diphosphate + H+ => 2-Methyl-1-hydroxybutyl-ThPP + CO2  (mitochondria)
   Genes: Cre12.g539900.t1.1 and Cre06.g311050.t1.2

22. 3-methyl-2-oxobutanoate dehydrogenase, 4-Methyl-2-oxopentanoate transforming (MOD_4mop), EC 1.2.4.4
   4-Methyl-2-oxopentanoate + Thiamine diphosphate + H+ => 3-Methyl-1-hydroxybutyl-ThPP + CO2  (mitochondria)
   Genes: Cre12.g539900.t1.1 and Cre06.g311050.t1.2

23. 3-methyl-2-oxobutanoate dehydrogenase, 3-Methyl-1-hydroxybutyl-ThPP transforming (MOD_3mhtpp), EC 1.2.4.4
   3-Methyl-1-hydroxybutyl-ThPP + Lipoamide => S-(3-Methylbutanoyl)-dihydrolipoamide + Thiamine diphosphate  (mitochondria)
   Genes: Cre12.g539900.t1.1 and Cre06.g311050.t1.2

24. dihydrolipoyllysine-residue (2-methylpropanoyl)transferase, Isovaleryl-CoA forming (DHRT_ivcoa), EC 2.3.1.168
   Coenzyme A + S-(3-Methylbutanoyl)-dihydrolipoamide => Isovaleryl-CoA + Dihydrolipoamide  (mitochondria)
   Genes: Cre04.g228350.t1.1

25. isovaleryl-coa dehydrogenase (IVCDH)
   Isovaleryl-CoA + Flavin adenine dinucleotide oxidized => 3-Methylbut-2-enoyl-CoA + Flavin adenine dinucleotide reduced  (mitochondria)
   Genes: Cre06.g296400.t1.2

26. enoyl-coa hydratase, 3-Hydroxyisovaleryl-CoA forming (ECH_3hivcoa), EC 4.2.1.17
   3-Methylbut-2-enoyl-CoA + H2O <=> 3-Hydroxyisovaleryl-CoA  (mitochondria)
   Genes: Cre10.g463150.t1.1

27. methylcrotonoyl-coa carboxylase (MCTC), EC 6.4.1.4
   ATP + 3-Methylbut-2-enoyl-CoA + Bicarbonate => ADP + Phosphate + 3-Methylglutaconyl-CoA  (mitochondria)
   Genes: Cre06.g278098.t1.1 and Cre03.g181200.t1.2

28. branched-chain-amino-acid transaminase (BCTA)
   (S)-3-Methyl-2-oxopentanoate + L-Glutamate <=> L-Isoleucine + 2-Oxoglutarate  (cytosol)
   Genes: Cre10.g458050.t1.2

29. branched-chain-amino-acid transaminase, glutamate forming (BCTA_glu)
   L-Leucine + 2-Oxoglutarate <=> 4-Methyl-2-oxopentanoate + L-Glutamate  (cytosol)
   Genes: Cre10.g458050.t1.2

30. branched-chain-amino-acid transaminase, valine forming (BCTA_val)
   L-Valine + 2-Oxoglutarate => 3-Methyl-2-oxobutanoate + L-Glutamate  (cytosol)
   Genes: Cre10.g458050.t1.2

31. branched-chain-amino-acid transaminase, glutamate forming, chloroplast (BCTA_glu_h), EC 2.6.1.42, 2.6.1.6, 2.6.1.67
   L-Leucine + 2-Oxoglutarate <=> 4-Methyl-2-oxopentanoate + L-Glutamate  (chloroplast)
   Genes: Cre10.g458050.t1.2 or Cre02.g081400.t1.2

32. branched-chain-amino-acid transaminase, chloroplast (BCTAh), EC 2.6.1.42
   (S)-3-Methyl-2-oxopentanoate + L-Glutamate <=> L-Isoleucine + 2-Oxoglutarate  (chloroplast)
   Genes: Cre10.g458050.t1.2 or Cre02.g081400.t1.2

33. branched-chain-amino-acid transaminase, valine forming, chloroplast (BCTA_val_h), EC 2.6.1.42, 2.6.1.6
   L-Valine + 2-Oxoglutarate => 3-Methyl-2-oxobutanoate + L-Glutamate  (chloroplast)
   Genes: Cre10.g458050.t1.2 or Cre02.g081400.t1.2